One subsystem of model_glucose_p_val_ethanol (bioasp/seed2lp), a genome-scale metabolic model of Escherichia coli str. K-12 substr. MG1655: 1 reaction.
The model file names no subsystems; reactions are grouped by the subsystem or pathway that their identifiers have in BiGG, VMH, KEGG or MetaCyc, so a group may be only a fragment of its pathway.

Boundary reactions, extracellular space, leaves the system: Gamma-butyrobetaine.

Subsystem: gamma-butyrobetaine degradation I